YL58 (AGStecher/OMM12-Resource): L-arabinose degradation IV
Organism: Blautia producta
4 reactions and 6 genes.

1. Glycolate:NAD+ oxidoreductase, EC 1.1.1.29
   NAD + Glycolate -> H+ + Glyoxalate + NADH  (cytosol)
   Genes: QQQ94090_1 or QQQ95280_1

2. D-Glycerate:NAD+ 2-oxidoreductase, EC 1.1.1.81
   NAD + Glycerate <-> H+ + NADH + Hydroxypyruvate  (cytosol)
   Genes: QQQ94090_1 or QQQ95280_1

3. L-Arabinonate hydro-lyase, EC 4.2.1.25
   L-Arabinonate -> H2O + 2-Dehydro-3-deoxy-L-pentonate  (cytosol)
   Genes: QQQ91221_1 or QQQ91482_1 or QQQ92585_1

4. 2-dehydro-3-deoxy-L-pentonate glycolaldehyde-lyase (pyruvate-forming), EC 4.1.2.28
   2-Dehydro-3-deoxy-L-pentonate <-> Pyruvate + Glycolaldehyde  (cytosol)
   Genes: QQQ91492_1

Genes: QQQ94090_1, QQQ95280_1, QQQ91492_1, QQQ91221_1, QQQ91482_1, QQQ92585_1